Sterol Biosynthesis in Saccharomyces cerevisiae S288C
Subsystem of test_functions (tlawrence3/Tasmanian-Devil), a genome-scale metabolic model of Saccharomyces cerevisiae S288C. It holds 4 reactions and 5 genes.
The model file names no subsystems; reactions are grouped by the subsystem or pathway that their identifiers have in BiGG, VMH, KEGG or MetaCyc, so a group may be only a fragment of its pathway.

1. Hydroxymethylglutaryl CoA reductase, EC 1.1.1.34
   Coenzyme_A + R Mevalonate ⇌ Hydroxymethylglutaryl_CoA  (cytosol)
   Genes: HMG2 or HMG1

2. Mevalonate kinase  ctp, EC 2.7.1.36
   R Mevalonate → R 5 Phosphomevalonate  (cytosol)
   Genes: ERG12

3. Phosphomevalonate kinase, EC 2.7.4.2
   R 5 Phosphomevalonate → R 5 Diphosphomevalonate  (cytosol)
   Genes: ERG8

4. Diphosphomevalonate decarboxylase, EC 4.1.1.33
   R 5 Diphosphomevalonate → CO2 + Isopentenyl_diphosphate  (cytosol)
   Genes: MVD1

Genes: MVD1, HMG2, HMG1, ERG12, ERG8